Microcystis_aeruginosa_PCC_9809_net_KBase_model (jackmeersman/ComputationalBiologyResearch): Reactions with no subsystem (part 2 of 3)
Organism: Microcystis aeruginosa PCC 9809
334 reactions and 317 genes.

- CTP + 1,2-didodecanoyl-sn-glycerol 3-phosphate <-> PPi + H+ + CDP-1,2-didodecanoylglycerol in the cytosol_0. CDP-diacylglycerol synthetase (n-C12:0) (EC 2.7.7.41), encoded by kb|g.24956.CDS.1343 or kb|g.24956.CDS.1706.
- Glycerol-3-phosphate + CDP-1,2-didodecanoylglycerol <-> CMP + Phosphatidylglycerophosphate didodecanoyl in the cytosol_0. Phosphatidylglycerol synthase (n-C12:0) (EC 2.7.8.5), encoded by kb|g.24956.CDS.1895 or kb|g.24956.CDS.2966.
- ATP + 1,2-Diacyl-sn-glycerol didodecanoyl <-> ADP + 1,2-didodecanoyl-sn-glycerol 3-phosphate in the cytosol_0. diacylglycerol kinase (n-C12:0) (EC 2.7.1.107), encoded by kb|g.24956.CDS.2430.
- Glycerol-3-phosphate + Dodecanoyl-ACP -> ACP + 1-dodecanoyl-sn-glycerol 3-phosphate in the cytosol_0. glycerol-3-phosphate acyltransferase (C12:0) (EC 2.3.1.15), encoded by (kb|g.24956.CDS.3833) and (kb|g.24956.CDS.3727).
- Malonyl-acyl-carrierprotein- + 7-methyl-octanoyl-ACP -> CO2 + ACP + 9-methyl-3-oxo-decanoyl-ACP in the cytosol_0. 7-methyl-octanoyl-ACP:malonyl-[acyl-carrier-protein] C-acyltransferase (decarboxylating) (EC 2.3.1.0), encoded by (kb|g.24956.CDS.3581 or kb|g.24956.CDS.4984) and (kb|g.24956.CDS.3298).
- NADPH + H+ + 9-methyl-3-oxo-decanoyl-ACP <-> NADP + 9-methyl-3-hydroxy-decanoyl-ACP in the cytosol_0. 9-methyl-3-oxo-decanoyl-ACP:NADP+ oxidoreductase (EC 1.1.1.0), encoded by kb|g.24956.CDS.1120 or kb|g.24956.CDS.4014 or kb|g.24956.CDS.4665 or kb|g.24956.CDS.1456 or kb|g.24956.CDS.3645 or kb|g.24956.CDS.1615.
- 9-methyl-3-hydroxy-decanoyl-ACP -> 9-methyl-trans-dec-2-enoyl-ACP + H2O in the cytosol_0. 9-methyl-3-hydroxy-decanoyl-ACP hydro-lyase (EC 4.2.1.0), encoded by unknown gene.
- NADH + H+ + 9-methyl-trans-dec-2-enoyl-ACP -> NAD + 9-methyl-decanoyl-ACP in the cytosol_0. 9-methyl-trans-dec-2-enoyl-ACP:NAD+ oxidoreductase (A-specific) (EC 1.3.1.0), encoded by kb|g.24956.CDS.2265.
- Malonyl-acyl-carrierprotein- + 9-methyl-decanoyl-ACP -> CO2 + ACP + 11-methyl-3-oxo-dodecanoyl-ACP in the cytosol_0. 9-methyl-decanoyl-ACP:malonyl-[acyl-carrier-protein] C-acyltransferase (decarboxylating) (EC 2.3.1.0), encoded by (kb|g.24956.CDS.3298) and (kb|g.24956.CDS.4984 or kb|g.24956.CDS.3581).
- NADPH + H+ + 11-methyl-3-oxo-dodecanoyl-ACP <-> NADP + 11-methyl-3-hydroxy-dodecanoyl-ACP in the cytosol_0. 11-methyl-3-oxo-dodecanoyl-ACP:NADP+ oxidoreductase (EC 1.1.1.0), encoded by kb|g.24956.CDS.1615 or kb|g.24956.CDS.4014 or kb|g.24956.CDS.4665 or kb|g.24956.CDS.1120 or kb|g.24956.CDS.1456 or kb|g.24956.CDS.3645.
- 11-methyl-3-hydroxy-dodecanoyl-ACP -> H2O + 11-methyl-trans-dodec-2-enoyl-ACP in the cytosol_0. 11-methyl-3-hydroxy-dodecanoyl-ACP hydro-lyase (EC 4.2.1.0), encoded by unknown gene.
- NADH + H+ + 11-methyl-trans-dodec-2-enoyl-ACP -> NAD + 11-methyl-dodecanoyl-ACP in the cytosol_0. 11-methyl-trans-dodec-2-enoyl-ACP:NAD+ oxidoreductase (A-specific) (EC 1.3.1.0), encoded by kb|g.24956.CDS.2265.
- Malonyl-acyl-carrierprotein- + 11-methyl-dodecanoyl-ACP -> CO2 + ACP + 13-methyl-3-oxo-tetra-decanoyl-ACP in the cytosol_0. 11-methyl-dodecanoyl-ACP:malonyl-[acyl-carrier-protein] C-acyltransferase (decarboxylating) (EC 2.3.1.0), encoded by (kb|g.24956.CDS.4984 or kb|g.24956.CDS.3581) and (kb|g.24956.CDS.3298).
- NADPH + H+ + 13-methyl-3-oxo-tetra-decanoyl-ACP <-> NADP + 13-methyl-3-hydroxy-tetra-decanoyl-ACP in the cytosol_0. 13-methyl-3-oxo-tetra-decanoyl-ACP:NADP+ oxidoreductase (EC 1.1.1.0), encoded by kb|g.24956.CDS.1615 or kb|g.24956.CDS.1120 or kb|g.24956.CDS.4014 or kb|g.24956.CDS.4665 or kb|g.24956.CDS.3645 or kb|g.24956.CDS.1456.
- 13-methyl-3-hydroxy-tetra-decanoyl-ACP -> H2O + 13-methyl-trans-tetra-dec-2-enoyl-ACP in the cytosol_0. 13-methyl-3-hydroxy-tetra-decanoyl-ACP hydro-lyase (EC 4.2.1.0), encoded by unknown gene.
- NADH + H+ + 13-methyl-trans-tetra-dec-2-enoyl-ACP -> NAD + 13-methyl-tetra-decanoyl-ACP in the cytosol_0. 13-methyl-trans-tetra-dec-2-enoyl-ACP:NAD+ oxidoreductase (A-specific) (EC 1.3.1.0), encoded by kb|g.24956.CDS.2265.
- Malonyl-acyl-carrierprotein- + 13-methyl-tetra-decanoyl-ACP -> CO2 + ACP + 15-methyl-3-oxo-hexa-decanoyl-ACP in the cytosol_0. 13-methyl-tetra-decanoyl-ACP:malonyl-[acyl-carrier-protein] C-acyltransferase (decarboxylating) (EC 2.3.1.0), encoded by (kb|g.24956.CDS.4984 or kb|g.24956.CDS.3581) and (kb|g.24956.CDS.3298).
- NADPH + H+ + 15-methyl-3-oxo-hexa-decanoyl-ACP <-> NADP + 15-methyl-3-hydroxy-hexa-decanoyl-ACP in the cytosol_0. 15-methyl-3-oxo-hexa-decanoyl-ACP:NADP+ oxidoreductase (EC 1.1.1.0), encoded by kb|g.24956.CDS.1615 or kb|g.24956.CDS.1456 or kb|g.24956.CDS.3645 or kb|g.24956.CDS.4014 or kb|g.24956.CDS.1120 or kb|g.24956.CDS.4665.
- 15-methyl-3-hydroxy-hexa-decanoyl-ACP -> 15-methyl-trans-hexa-dec-2-enoyl-ACP + H2O in the cytosol_0. 15-methyl-3-hydroxy-hexa-decanoyl-ACP hydro-lyase (EC 4.2.1.0), encoded by unknown gene.
- NADH + H+ + 15-methyl-trans-hexa-dec-2-enoyl-ACP -> NAD + 15-methyl-hexa-decanoyl-ACP in the cytosol_0. 15-methyl-trans-hexa-dec-2-enoyl-ACP:NAD+ oxidoreductase (A-specific) (EC 1.3.1.0), encoded by kb|g.24956.CDS.2265.
- Malonyl-acyl-carrierprotein- + 6-methyl-octanoyl-ACP -> CO2 + ACP + 8-methyl-3-oxo-decanoyl-ACP in the cytosol_0. 6-methyl-octanoyl-ACP:malonyl-[acyl-carrier-protein] C-acyltransferase (decarboxylating) (EC 2.3.1.0), encoded by (kb|g.24956.CDS.3298) and (kb|g.24956.CDS.3581 or kb|g.24956.CDS.4984).
- NADPH + H+ + 8-methyl-3-oxo-decanoyl-ACP <-> NADP + 8-methyl-3-hydroxy-decanoyl-ACP in the cytosol_0. 8-methyl-3-oxo-decanoyl-ACP:NADP+ oxidoreductase (EC 1.1.1.0), encoded by kb|g.24956.CDS.1120 or kb|g.24956.CDS.4014 or kb|g.24956.CDS.4665 or kb|g.24956.CDS.3645 or kb|g.24956.CDS.1456 or kb|g.24956.CDS.1615.
- 8-methyl-3-hydroxy-decanoyl-ACP -> 8-methyl-trans-dec-2-enoyl-ACP + H2O in the cytosol_0. 8-methyl-3-hydroxy-decanoyl-ACP hydro-lyase (EC 4.2.1.0), encoded by unknown gene.
- NADH + H+ + 8-methyl-trans-dec-2-enoyl-ACP -> NAD + 8-methyl-decanoyl-ACP in the cytosol_0. 8-methyl-trans-dec-2-enoyl-ACP:NAD+ oxidoreductase (A-specific) (EC 1.3.1.0), encoded by kb|g.24956.CDS.2265.
- Malonyl-acyl-carrierprotein- + 8-methyl-decanoyl-ACP -> CO2 + ACP + 10-methyl-3-oxo-dodecanoyl-ACP in the cytosol_0. 8-methyl-decanoyl-ACP:malonyl-[acyl-carrier-protein] C-acyltransferase (decarboxylating) (EC 2.3.1.0), encoded by (kb|g.24956.CDS.3581 or kb|g.24956.CDS.4984) and (kb|g.24956.CDS.3298).
- NADPH + H+ + 10-methyl-3-oxo-dodecanoyl-ACP <-> NADP + 10-methyl-3-hydroxy-dodecanoyl-ACP in the cytosol_0. 10-methyl-3-oxo-dodecanoyl-ACP:NADP+ oxidoreductase (EC 1.1.1.0), encoded by kb|g.24956.CDS.1615 or kb|g.24956.CDS.1120 or kb|g.24956.CDS.4014 or kb|g.24956.CDS.4665 or kb|g.24956.CDS.1456 or kb|g.24956.CDS.3645.
- 10-methyl-3-hydroxy-dodecanoyl-ACP -> 10-methyl-trans-dodec-2-enoyl-ACP + H2O in the cytosol_0. 10-methyl-3-hydroxy-dodecanoyl-ACP hydro-lyase (EC 4.2.1.0), encoded by unknown gene.
- NADH + H+ + 10-methyl-trans-dodec-2-enoyl-ACP -> NAD + 10-methyl-dodecanoyl-ACP in the cytosol_0. 10-methyl-trans-dodec-2-enoyl-ACP:NAD+ oxidoreductase (A-specific) (EC 1.3.1.0), encoded by kb|g.24956.CDS.2265.
- Malonyl-acyl-carrierprotein- + 10-methyl-dodecanoyl-ACP -> CO2 + ACP + 12-methyl-3-oxo-tetra-decanoyl-ACP in the cytosol_0. 10-methyl-dodecanoyl-ACP:malonyl-[acyl-carrier-protein] C-acyltransferase (decarboxylating) (EC 2.3.1.0), encoded by (kb|g.24956.CDS.3298) and (kb|g.24956.CDS.4984 or kb|g.24956.CDS.3581).
- NADPH + H+ + 12-methyl-3-oxo-tetra-decanoyl-ACP <-> NADP + 12-methyl-3-hydroxy-tetra-decanoyl-ACP in the cytosol_0. 12-methyl-3-oxo-tetra-decanoyl-ACP:NADP+ oxidoreductase (EC 1.1.1.0), encoded by kb|g.24956.CDS.1615 or kb|g.24956.CDS.3645 or kb|g.24956.CDS.1456 or kb|g.24956.CDS.4014 or kb|g.24956.CDS.4665 or kb|g.24956.CDS.1120.
- 12-methyl-3-hydroxy-tetra-decanoyl-ACP -> 12-methyl-trans-tetra-dec-2-enoyl-ACP + H2O in the cytosol_0. 12-methyl-3-hydroxy-tetra-decanoyl-ACP hydro-lyase (EC 4.2.1.0), encoded by unknown gene.
- NADH + H+ + 12-methyl-trans-tetra-dec-2-enoyl-ACP -> NAD + 12-methyl-tetra-decanoyl-ACP in the cytosol_0. 12-methyl-trans-tetra-dec-2-enoyl-ACP:NAD+ oxidoreductase (A-specific) (EC 1.3.1.0), encoded by kb|g.24956.CDS.2265.
- Malonyl-acyl-carrierprotein- + 12-methyl-tetra-decanoyl-ACP -> CO2 + ACP + 14-methyl-3-oxo-hexa-decanoyl-ACP in the cytosol_0. 12-methyl-tetra-decanoyl-ACP:malonyl-[acyl-carrier-protein] C-acyltransferase (decarboxylating) (EC 2.3.1.0), encoded by (kb|g.24956.CDS.4984 or kb|g.24956.CDS.3581) and (kb|g.24956.CDS.3298).
- NADPH + H+ + 14-methyl-3-oxo-hexa-decanoyl-ACP <-> NADP + 14-methyl-3-hydroxy-hexa-decanoyl-ACP in the cytosol_0. 14-methyl-3-oxo-hexa-decanoyl-ACP:NADP+ oxidoreductase (EC 1.1.1.0), encoded by kb|g.24956.CDS.1615 or kb|g.24956.CDS.4014 or kb|g.24956.CDS.4665 or kb|g.24956.CDS.1120 or kb|g.24956.CDS.3645 or kb|g.24956.CDS.1456.
- 14-methyl-3-hydroxy-hexa-decanoyl-ACP -> 14-methyl-trans-hexa-dec-2-enoyl-ACP + H2O in the cytosol_0. 14-methyl-3-hydroxy-hexa-decanoyl-ACP hydro-lyase (EC 4.2.1.0), encoded by unknown gene.
- NADH + H+ + 14-methyl-trans-hexa-dec-2-enoyl-ACP -> NAD + 14-methyl-hexa-decanoyl-ACP in the cytosol_0. 14-methyl-trans-hexa-dec-2-enoyl-ACP:NAD+ oxidoreductase (A-specific) (EC 1.3.1.0), encoded by kb|g.24956.CDS.2265.
- Malonyl-acyl-carrierprotein- + 4-methyl-pentanoyl-ACP -> CO2 + ACP + 6-methyl-3-oxo-heptanoyl-ACP in the cytosol_0. 4-methyl-pentanoyl-ACP:malonyl-[acyl-carrier-protein] C-acyltransferase (decarboxylating) (EC 2.3.1.0), encoded by (kb|g.24956.CDS.3298) and (kb|g.24956.CDS.4984 or kb|g.24956.CDS.3581).
- NADPH + H+ + 6-methyl-3-oxo-heptanoyl-ACP <-> NADP + 6-methyl-3-hydroxy-heptanoyl-ACP in the cytosol_0. 6-methyl-3-oxo-heptanoyl-ACP:NADP+ oxidoreductase (EC 1.1.1.0), encoded by kb|g.24956.CDS.4665 or kb|g.24956.CDS.4014 or kb|g.24956.CDS.1120 or kb|g.24956.CDS.1456 or kb|g.24956.CDS.3645 or kb|g.24956.CDS.1615.
- Malonyl-acyl-carrierprotein- + 6-methyl-heptanoyl-ACP -> CO2 + ACP + 8-methyl-3-oxo-nonanoyl-ACP in the cytosol_0. 6-methyl-heptanoyl-ACP:malonyl-[acyl-carrier-protein] C-acyltransferase (decarboxylating) (EC 2.3.1.0), encoded by (kb|g.24956.CDS.3298) and (kb|g.24956.CDS.4984 or kb|g.24956.CDS.3581).
- NADPH + H+ + 8-methyl-3-oxo-nonanoyl-ACP <-> NADP + 8-methyl-3-hydroxy-nonanoyl-ACP in the cytosol_0. 8-methyl-3-oxo-nonanoyl-ACP:NADP+ oxidoreductase (EC 1.1.1.0), encoded by kb|g.24956.CDS.1615 or kb|g.24956.CDS.3645 or kb|g.24956.CDS.1456 or kb|g.24956.CDS.4665 or kb|g.24956.CDS.4014 or kb|g.24956.CDS.1120.
- Malonyl-acyl-carrierprotein- + 12-methyl-tridecanoyl-ACP -> CO2 + ACP + 14-methyl-3-oxo-pentadecanoyl-ACP in the cytosol_0. 12-methyl-tridecanoyl-ACP:malonyl-[acyl-carrier-protein] C-acyltransferase (decarboxylating) (EC 2.3.1.0), encoded by (kb|g.24956.CDS.4984 or kb|g.24956.CDS.3581) and (kb|g.24956.CDS.3298).
- NADPH + H+ + 14-methyl-3-oxo-pentadecanoyl-ACP <-> NADP + 14-methyl-3-hydroxy-pentadecanoyl-ACP in the cytosol_0. 14-methyl-3-oxo-pentadecanoyl-ACP:NADP+ oxidoreductase (EC 1.1.1.0), encoded by kb|g.24956.CDS.3645 or kb|g.24956.CDS.1456 or kb|g.24956.CDS.4014 or kb|g.24956.CDS.4665 or kb|g.24956.CDS.1120 or kb|g.24956.CDS.1615.
- Malonyl-acyl-carrierprotein- + 5-methyl-hexanoyl-ACP -> CO2 + ACP + 7-methyl-3-oxo-octanoyl-ACP in the cytosol_0. 5-methyl-hexanoyl-ACP:malonyl-[acyl-carrier-protein] C-acyltransferase (decarboxylating) (EC 2.3.1.0), encoded by (kb|g.24956.CDS.3298) and (kb|g.24956.CDS.4984 or kb|g.24956.CDS.3581).
- NADPH + H+ + 7-methyl-3-oxo-octanoyl-ACP <-> NADP + 7-methyl-3-hydroxy-octanoyl-ACP in the cytosol_0. 7-methyl-3-oxo-octanoyl-ACP:NADP+ oxidoreductase (EC 1.1.1.0), encoded by kb|g.24956.CDS.1615 or kb|g.24956.CDS.1120 or kb|g.24956.CDS.4014 or kb|g.24956.CDS.4665 or kb|g.24956.CDS.3645 or kb|g.24956.CDS.1456.
- 7-methyl-3-hydroxy-octanoyl-ACP -> H2O + 7-methyl-trans-oct-2-enoyl-ACP in the cytosol_0. 7-methyl-3-hydroxy-octanoyl-ACP hydro-lyase (EC 4.2.1.0), encoded by unknown gene.
- NADH + H+ + 7-methyl-trans-oct-2-enoyl-ACP -> NAD + 7-methyl-octanoyl-ACP in the cytosol_0. 7-methyl-trans-oct-2-enoyl-ACP:NAD+ oxidoreductase (A-specific) (EC 1.3.1.0), encoded by kb|g.24956.CDS.2265.
- Malonyl-acyl-carrierprotein- + 4-methyl-hexanoyl-ACP -> CO2 + ACP + 6-methyl-3-oxo-octanoyl-ACP in the cytosol_0. 4-methyl-hexanoyl-ACP:malonyl-[acyl-carrier-protein] C-acyltransferase (decarboxylating) (EC 2.3.1.0), encoded by (kb|g.24956.CDS.4984 or kb|g.24956.CDS.3581) and (kb|g.24956.CDS.3298).
- NADPH + H+ + 6-methyl-3-oxo-octanoyl-ACP <-> NADP + 6-methyl-3-hydroxy-octanoyl-ACP in the cytosol_0. 6-methyl-3-oxo-octanoyl-ACP:NADP+ oxidoreductase (EC 1.1.1.0), encoded by kb|g.24956.CDS.1456 or kb|g.24956.CDS.3645 or kb|g.24956.CDS.4665 or kb|g.24956.CDS.4014 or kb|g.24956.CDS.1120 or kb|g.24956.CDS.1615.
- 6-methyl-3-hydroxy-octanoyl-ACP -> H2O + 6-methyl-trans-oct-2-enoyl-ACP in the cytosol_0. 6-methyl-3-hydroxy-octanoyl-ACP hydro-lyase (EC 4.2.1.0), encoded by unknown gene.
- NADH + H+ + 6-methyl-trans-oct-2-enoyl-ACP -> NAD + 6-methyl-octanoyl-ACP in the cytosol_0. 6-methyl-trans-oct-2-enoyl-ACP:NAD+ oxidoreductase (A-specific) (EC 1.3.1.0), encoded by kb|g.24956.CDS.2265.
- hexadecanoyl-acp + Malonyl-acyl-carrierprotein- -> CO2 + ACP + 3-Oxooctodecanoyl-ACP in the cytosol_0. 3-Oxooctodecanoyl-ACP:malonyl-[acyl-carrier-protein] C-acyltransferase (decarboxylating) (EC 2.3.1.0), encoded by (kb|g.24956.CDS.3298) and (kb|g.24956.CDS.4984 or kb|g.24956.CDS.3581).
- NADPH + H+ + 3-Oxooctodecanoyl-ACP <-> NADP + 3-Hydroxyoctodecanoyl-ACP in the cytosol_0. 3-Hydroxyoctodecanoyl-ACP:NADP+ oxidoreductase (EC 1.1.1.0), encoded by kb|g.24956.CDS.3645 or kb|g.24956.CDS.1456 or kb|g.24956.CDS.4014 or kb|g.24956.CDS.1120 or kb|g.24956.CDS.4665 or kb|g.24956.CDS.1615.
- Malonyl-acyl-carrierprotein- + 8-methyl-nonanoyl-ACP -> CO2 + ACP + 10-methyl-3-oxo-undecanoyl-ACP in the cytosol_0. 8-methyl-nonanoyl-ACP:malonyl-[acyl-carrier-protein] C-acyltransferase (decarboxylating) (EC 2.3.1.0), encoded by (kb|g.24956.CDS.3581 or kb|g.24956.CDS.4984) and (kb|g.24956.CDS.3298).
- NADPH + H+ + 10-methyl-3-oxo-undecanoyl-ACP <-> NADP + 10-methyl-3-hydroxy-undecanoyl-ACP in the cytosol_0. 10-methyl-3-oxo-undecanoyl-ACP:NADP+ oxidoreductase (EC 1.1.1.0), encoded by kb|g.24956.CDS.4014 or kb|g.24956.CDS.4665 or kb|g.24956.CDS.1120 or kb|g.24956.CDS.3645 or kb|g.24956.CDS.1456 or kb|g.24956.CDS.1615.
- Malonyl-acyl-carrierprotein- + 10-methyl-undecanoyl-ACP -> CO2 + ACP + 12-methyl-3-oxo-tridecanoyl-ACP in the cytosol_0. 10-methyl-undecanoyl-ACP:malonyl-[acyl-carrier-protein] C-acyltransferase (decarboxylating) (EC 2.3.1.0), encoded by (kb|g.24956.CDS.3298) and (kb|g.24956.CDS.4984 or kb|g.24956.CDS.3581).
- NADPH + H+ + 12-methyl-3-oxo-tridecanoyl-ACP <-> NADP + 12-methyl-3-hydroxy-tridecanoyl-ACP in the cytosol_0. 12-methyl-3-oxo-tridecanoyl-ACP:NADP+ oxidoreductase (EC 1.1.1.0), encoded by kb|g.24956.CDS.1615 or kb|g.24956.CDS.1120 or kb|g.24956.CDS.4014 or kb|g.24956.CDS.4665 or kb|g.24956.CDS.1456 or kb|g.24956.CDS.3645.
- NADPH + H+ + 5-methyl-3-oxo-hexanoyl-ACP <-> NADP + 5-methyl-3-hydroxy-hexanoyl-ACP in the cytosol_0. 5-methyl-3-oxo-hexanoyl-ACP:NADP+ oxidoreductase (EC 1.1.1.0), encoded by kb|g.24956.CDS.3645 or kb|g.24956.CDS.1456 or kb|g.24956.CDS.4665 or kb|g.24956.CDS.4014 or kb|g.24956.CDS.1120 or kb|g.24956.CDS.1615.
- 5-methyl-3-hydroxy-hexanoyl-ACP -> 5-methyl-trans-hex-2-enoyl-ACP + H2O in the cytosol_0. 5-methyl-3-hydroxy-hexanoyl-ACP hydro-lyase (EC 4.2.1.0), encoded by unknown gene.
- NADH + H+ + 5-methyl-trans-hex-2-enoyl-ACP -> NAD + 5-methyl-hexanoyl-ACP in the cytosol_0. 5-methyl-trans-hex-2-enoyl-ACP:NAD+ oxidoreductase (A-specific) (EC 1.3.1.0), encoded by kb|g.24956.CDS.2265.
- NADPH + H+ + 4-methyl-3-oxo-pentanoyl-ACP <-> NADP + 4-methyl-3-hydroxy-pentanoyl-ACP in the cytosol_0. 4-methyl-3-oxo-pentanoyl-ACP:NADP+ oxidoreductase (EC 1.1.1.0), encoded by kb|g.24956.CDS.3645 or kb|g.24956.CDS.1456 or kb|g.24956.CDS.4014 or kb|g.24956.CDS.4665 or kb|g.24956.CDS.1120 or kb|g.24956.CDS.1615.
- NADPH + H+ + 4-methyl-3-oxo-hexanoyl-ACP <-> NADP + 4-methyl-3-hydroxy-hexanoyl-ACP in the cytosol_0. 4-methyl-3-oxo-hexanoyl-ACP:NADP+ oxidoreductase (EC 1.1.1.0), encoded by kb|g.24956.CDS.1615 or kb|g.24956.CDS.4014 or kb|g.24956.CDS.4665 or kb|g.24956.CDS.1120 or kb|g.24956.CDS.1456 or kb|g.24956.CDS.3645.
- 4-methyl-3-hydroxy-hexanoyl-ACP -> H2O + 4-methyl-trans-hex-2-enoyl-ACP in the cytosol_0. 4-methyl-3-hydroxy-hexanoyl-ACP hydro-lyase (EC 4.2.1.0), encoded by unknown gene.
- NADH + H+ + 4-methyl-trans-hex-2-enoyl-ACP -> NAD + 4-methyl-hexanoyl-ACP in the cytosol_0. 4-methyl-trans-hex-2-enoyl-ACP:NAD+ oxidoreductase (A-specific) (EC 1.3.1.0), encoded by kb|g.24956.CDS.2265.
- CTP + 1,2-ditetradecanoyl-sn-glycerol 3-phosphate <-> PPi + H+ + CDP-1,2-ditetradecanoylglycerol in the cytosol_0. CDP-diacylglycerol synthetase (n-C14:0) (EC 2.7.7.41), encoded by kb|g.24956.CDS.1343 or kb|g.24956.CDS.1706.
- Glycerol-3-phosphate + CDP-1,2-ditetradecanoylglycerol <-> CMP + Phosphatidylglycerophosphate ditetradecanoyl in the cytosol_0. Phosphatidylglycerol synthase (n-C14:0) (EC 2.7.8.5), encoded by kb|g.24956.CDS.1895 or kb|g.24956.CDS.2966.
- ATP + 1,2-Diacyl-sn-glycerol ditetradecanoyl <-> ADP + 1,2-ditetradecanoyl-sn-glycerol 3-phosphate in the cytosol_0. diacylglycerol kinase (n-C14:0) (EC 2.7.1.107), encoded by kb|g.24956.CDS.2430.
- H+ + Myristoyl-CoA + 1-tetradecanoyl-sn-glycerol 3-phosphate -> CoA + 1,2-ditetradecanoyl-sn-glycerol 3-phosphate in the cytosol_0. myristoyl-1-acylglycerol-3-phosphate O-acyltransferase (EC 2.3.1.51), encoded by kb|g.24956.CDS.1722 or kb|g.24956.CDS.3375.
- 24 UDP-N-acetylglucosamine + Anteisoheptadecanoyllipoteichoic acid (n=24), linked, unsubstituted <-> 24 UDP + Anteisoheptadecanoyllipoteichoic acid (n=24), linked, N-acetyl-D-glucosamine in the cytosol_0. anteisoheptadecanoyl-lipoteichoic acid synthesis (n=24), linked, N-acetylglucosamine substituted (EC 2.7.8.-), encoded by kb|g.24956.CDS.2754 or kb|g.24956.CDS.627.
- H2O + Cyanate -> Carbamate in the cytosol_0. carbamate hydro-lyase (EC 4.2.1.104), encoded by kb|g.24956.CDS.4511.
- -> DNA replication in the cytosol_0. DNA replication, encoded by (kb|g.24956.CDS.2043) and (kb|g.24956.CDS.66) and (kb|g.24956.CDS.4318 or kb|g.24956.CDS.4160) and (kb|g.24956.CDS.1439) and (kb|g.24956.CDS.4785) and (kb|g.24956.CDS.89) and (kb|g.24956.CDS.1422 or kb|g.24956.CDS.2107) and (kb|g.24956.CDS.1262) and (kb|g.24956.CDS.209) and (kb|g.24956.CDS.205) and (kb|g.24956.CDS.3355 or kb|g.24956.CDS.1601 or kb|g.24956.CDS.2188) and (kb|g.24956.CDS.2547) and (kb|g.24956.CDS.4779) and (kb|g.24956.CDS.582) and (kb|g.24956.CDS.1882 or kb|g.24956.CDS.2308) and (kb|g.24956.CDS.3697) and (kb|g.24956.CDS.4039).
- ATP + Guanidinoethyl methyl phosphate <-> ADP + H+ + N'-Phosphoguanidinoethyl methyl phosphate in the cytosol_0. ATP:guanidinoethyyl-methyl-phosphate phosphotransferase (EC 2.7.3.7), encoded by kb|g.24956.CDS.2930.
- Succinylbenzoyl-CoA -> CoA + 1-4-Dihydroxy-2-naphthoate in the cytosol_0. O-Succinylbenzoyl-CoA 1,4-dihydroxy-2-naphthoate-lyase (EC 4.1.3.36), encoded by kb|g.24956.CDS.3655.
- FADH2 + Ubiquinone-8 -> FAD + H+ + Ubiquinol-8 in the cytosol_0. succinate dehyrdogenase, encoded by (kb|g.24956.CDS.1837) and (kb|g.24956.CDS.507).
- ATP + Nucleoside phosphate <-> ADP + NDP in the cytosol_0. ATP:nucleoside-phosphate phosphotransferase (EC 2.7.4.4), encoded by kb|g.24956.CDS.4515.
- L-Serine + Homocysteine <-> H2O + Cystathionine in the cytosol_0. L-Serine hydro-lyase (adding homocysteine) (EC 4.2.1.22), encoded by ((kb|g.24956.CDS.4525)) or ((kb|g.24956.CDS.4525)).
- NADP + 2,6-Dioxo-6-phenylhexanoate <-> NADPH + H+ + 2,6-Dioxo-6-phenylhexa-3-enoate in the cytosol_0. 2,6-dioxo-6-phenylhexanoate:NADP+ delta2-oxidoreductase (EC 1.3.1.40), encoded by kb|g.24956.CDS.1399.
- ATP + 1,2-Diacyl-sn-glycerol ditetradec-7-enoyl <-> ADP + 1,2-ditetradec-7-enoyl-sn-glycerol 3-phosphate in the cytosol_0. diacylglycerol kinase (n-C14:1) (EC 2.7.1.107), encoded by kb|g.24956.CDS.2430.
- CTP + 1,2-ditetradec-7-enoyl-sn-glycerol 3-phosphate <-> PPi + H+ + CDP-1,2-ditetradec-7-enoylglycerol in the cytosol_0. CDP-diacylglycerol synthetase (n-C14:1) (EC 2.7.7.41), encoded by kb|g.24956.CDS.1343 or kb|g.24956.CDS.1706.
- Glycerol-3-phosphate + CDP-1,2-ditetradec-7-enoylglycerol <-> CMP + Phosphatidylglycerophosphate ditetradec-7-enoyl in the cytosol_0. Phosphatidylglycerol synthase (n-C14:1) (EC 2.7.8.5), encoded by kb|g.24956.CDS.1895 or kb|g.24956.CDS.2966.
- ATP + Formate + Dihydrofolate <-> ADP + Phosphate + 10-Formyldihydrofolate in the cytosol_0. Formate:dihydrofolate ligase (ADP-forming) (EC 6.3.4.17), encoded by kb|g.24956.CDS.4724.
- NADP + Thiomorpholine 3-carboxylate <-> NADPH + H+ + 3,4-Dehydrothiomorpholine-3-carboxylate in the cytosol_0. thiomorpholine-3-carboxylate:NADP+ 5,6-oxidoreductase (EC 1.5.1.25), encoded by kb|g.24956.CDS.3820 or kb|g.24956.CDS.473.
- NAD + Thiomorpholine 3-carboxylate <-> NADH + H+ + 3,4-Dehydrothiomorpholine-3-carboxylate in the cytosol_0. thiomorpholine-3-carboxylate:NAD+ 5,6-oxidoreductase (EC 1.5.1.25), encoded by kb|g.24956.CDS.3820 or kb|g.24956.CDS.473.
- O2 + FMNH2 + Sulfoacetate -> H2O + Glyoxalate + FMN + H+ + Sulfite in the cytosol_0. FMNH2-dependent monooxygenase (sulfoacetate), encoded by kb|g.24956.CDS.3201.
- H2O + NAD + Glyoxalate <-> NADH + 2 H+ + Oxalate in the cytosol_0. aldehyde dehydrogenase (glyoxylate, NAD), encoded by kb|g.24956.CDS.2675.
- Glycolate + Ubiquinone-8 <-> Glyoxalate + Ubiquinol-8 in the cytosol_0. Glycolate oxidase, encoded by (kb|g.24956.CDS.4601) and (kb|g.24956.CDS.4841) and (kb|g.24956.CDS.814).
- NADH + H+ + 2-C-methyl-D-erythritol2-4-cyclodiphosphate -> H2O + NAD + 1-Hydroxy-2-methyl-2-butenyl 4-diphosphate in the cytosol_0. 2C methyl D erythritol 2 4 cyclodiphosphate dehydratase, encoded by kb|g.24956.CDS.4078.
- NAD + (R)-Mandelate <-> NADH + H+ + Benzoylformate in the cytosol_0. rxn02687 (EC 1.1.1.379, 1.2.1.-), encoded by kb|g.24956.CDS.2194.
- NADH + 2 H+ + Riboflavin <-> NAD + Reduced riboflavin in the cytosol_0. reduced riboflavin NAD oxidoreductase (EC 1.5.1.30, 1.5.1.41), encoded by kb|g.24956.CDS.3178.
- NAD + TTP <-> NADP + H+ + dTDP in the cytosol_0. NAD kinase (dTTP) (EC 2.7.1.23), encoded by kb|g.24956.CDS.4664 or kb|g.24956.CDS.378.
- 24 UDP-N-acetylglucosamine + Palmitoyllipoteichoic acid (n=24), linked, unsubstituted <-> 24 UDP + Palmitoyllipoteichoic acid (n=24), linked, N-acetyl-D-glucosamine in the cytosol_0. palmitoyl-lipoteichoic acid synthesis (n=24), linked, N-acetylglucosamine substituted (EC 2.7.8.-), encoded by kb|g.24956.CDS.2754 or kb|g.24956.CDS.627.
- H2O + gly-pro-L -> Glycine + L-Proline in the cytosol_0. methionyl aminopeptidase, encoded by ((kb|g.24956.CDS.2222 or kb|g.24956.CDS.650)) or ((kb|g.24956.CDS.2372)) or ((kb|g.24956.CDS.4218)) or ((kb|g.24956.CDS.4218)).
- O2 + 2 2-Methylbutyryl-CoA -> 2 H2O + 2 Tiglyl-CoA in the cytosol_0. (S)-2-methylbutanoyl-CoA:oxygen 2,3-oxidoreductase (EC 1.3.99.2), encoded by kb|g.24956.CDS.926 or kb|g.24956.CDS.1184.
- ATP + CoA + fa4 -> PPi + AMP + fa4coa in the cytosol_0. FACOAL150(anteiso) (EC 6.2.1.3), encoded by kb|g.24956.CDS.1378 or kb|g.24956.CDS.1388 or kb|g.24956.CDS.1674 or kb|g.24956.CDS.2936 or kb|g.24956.CDS.1178 or kb|g.24956.CDS.4056 or kb|g.24956.CDS.2166 or kb|g.24956.CDS.1544 or kb|g.24956.CDS.2392 or kb|g.24956.CDS.1478 or kb|g.24956.CDS.1197 or kb|g.24956.CDS.323 or kb|g.24956.CDS.5055 or kb|g.24956.CDS.4291 or kb|g.24956.CDS.2792 or kb|g.24956.CDS.4718 or kb|g.24956.CDS.524.
- 0.5 O2 + H+ + Precorrin 3A <-> Precorrin 3B in the cytosol_0. Precorrin 3A + Oxygen <=> Precorrin 3B, encoded by kb|g.24956.CDS.2683.
- L-Lactate + Ubiquinone-8 -> Pyruvate + Ubiquinol-8 in the cytosol_0. lactate oxidation (EC 1.1.2.3), encoded by kb|g.24956.CDS.158.
- H+ + Glycerol-3-phosphate + Octadecanoyl-ACP -> ACP + 1-octadecanoyl-sn-glycerol 3-phosphate in the cytosol_0. glycerol-3-phosphate acyltransferase (C18:0) (EC 2.3.1.15), encoded by (kb|g.24956.CDS.3833) and (kb|g.24956.CDS.3727).
- 2 H+ + Octadecanoyl-ACP + 1-octadecanoyl-sn-glycerol 3-phosphate -> ACP + 1,2-dioctadecanoyl-sn-glycerol 3-phosphate in the cytosol_0. 1-octadecanoyl-sn-glycerol 3-phosphate O-acyltransferase (n-C18:0) (EC 2.3.1.51), encoded by kb|g.24956.CDS.1722 or kb|g.24956.CDS.3375.
- 24 UDP-N-acetylglucosamine + Anteisopentadecanoyllipoteichoic acid (n=24), linked, unsubstituted <-> 24 UDP + Anteisopentadecanoyllipoteichoic acid (n=24), linked, N-acetyl-D-glucosamine in the cytosol_0. anteisopentadecanoyl-lipoteichoic acid synthesis (n=24), linked, N-acetylglucosamine substituted (EC 2.7.8.-), encoded by kb|g.24956.CDS.2754 or kb|g.24956.CDS.627.
- H2O + H+ + Biuret <-> CO2 + NH3 + Urea in the cytosol_0. Biuret amidohydrolase (EC 3.5.1.84), encoded by kb|g.24956.CDS.3075 or kb|g.24956.CDS.1589.
- D-Ribose <-> D-Ribulose in the cytosol_0. D ribose aldose ketose isomerase (EC 5.3.1.20), encoded by kb|g.24956.CDS.3724.
- ATP + H2CO3 + AIR -> ADP + Phosphate + H+ + 5'-Phosphoribosyl-4-carboxy-5-aminoimidazole in the cytosol_0. NCAIR synthetase and NCAIR mutase, encoded by (kb|g.24956.CDS.2036) and (kb|g.24956.CDS.2880).
- ATP + 1,2-Diacyl-sn-glycerol dioctadec-11-enoyl <-> ADP + 1,2-dioctadec-11-enoyl-sn-glycerol 3-phosphate in the cytosol_0. diacylglycerol kinase (n-C18:1) (EC 2.7.1.107), encoded by kb|g.24956.CDS.2430.
- CTP + 1,2-dioctadec-11-enoyl-sn-glycerol 3-phosphate <-> PPi + H+ + CDP-1,2-dioctadec-11-enoylglycerol in the cytosol_0. CDP-diacylglycerol synthetase (n-C18:1) (EC 2.7.7.41), encoded by kb|g.24956.CDS.1343 or kb|g.24956.CDS.1706.
- Glycerol-3-phosphate + CDP-1,2-dioctadec-11-enoylglycerol <-> CMP + Phosphatidylglycerophosphate dioctadec-11-enoyl in the cytosol_0. Phosphatidylglycerol synthase (n-C18:1) (EC 2.7.8.5), encoded by kb|g.24956.CDS.1895 or kb|g.24956.CDS.2966.
- ATP + 1,2-Diacyl-sn-glycerol dihexadecanoyl <-> ADP + 1,2-dihexadecanoyl-sn-glycerol 3-phosphate in the cytosol_0. diacylglycerol kinase (n-C16:0) (EC 2.7.1.107), encoded by kb|g.24956.CDS.2430.
- CTP + 1,2-dihexadecanoyl-sn-glycerol 3-phosphate <-> PPi + H+ + CDP-1,2-dihexadecanoylglycerol in the cytosol_0. CDP-diacylglycerol synthetase (n-C16:0) (EC 2.7.7.41), encoded by kb|g.24956.CDS.1706 or kb|g.24956.CDS.1343.
- Glycerol-3-phosphate + CDP-1,2-dihexadecanoylglycerol <-> CMP + Phosphatidylglycerophosphate dihexadecanoyl in the cytosol_0. Phosphatidylglycerol synthase (n-C16:0) (EC 2.7.8.5), encoded by kb|g.24956.CDS.1895 or kb|g.24956.CDS.2966.
- O2 + FMNH2 + hexanesulfonate -> H2O + FMN + H+ + Sulfite + hexanal in the cytosol_0. FMN-dependent monooxygenase (hexanesulfonate), encoded by kb|g.24956.CDS.3201.
- NADH + H+ + 14-methyl-trans-pentadec-2-enoyl-ACP -> NAD + 14-methyl-pentadecanoyl-ACP in the cytosol_0. 14-methyl-trans-pentadec-2-enoyl-ACP:NAD+ oxidoreductase (A-specific) (EC 1.3.1.0), encoded by kb|g.24956.CDS.2265.
- H2O + AIR <-> 0.5 O2 + Phosphate + H+ + Glycolaldehyde + Toxopyrimidine in the cytosol_0. 4-amino-5-hydroxymethyl-2-methylpyrimidine synthetase, encoded by kb|g.24956.CDS.4281.
- ATP + NH3 + Undecaprenyl-diphospho-N-acetylmuramoyl-(N-acetylglucosamine)-L-alanyl-D-glutamyl-L-lysyl-D-alanyl-D-alanine -> ADP + Phosphate + H+ + Undecaprenyl-diphospho-N-acetylmuramoyl-(N-acetylglucosamine)-L-alanyl-D-glutaminyl-L-lysyl-D-alanyl-D-alanine in the cytosol_0. Undecaprenyl-diphospho-N-acetylmuramoyl-(N-acetylglucosamine)- (EC 6.3.1.2), encoded by kb|g.24956.CDS.3331.
- NADH + H+ + 10-methyl-trans-undec-2-enoyl-ACP -> NAD + 10-methyl-undecanoyl-ACP in the cytosol_0. 10-methyl-trans-undec-2-enoyl-ACP:NAD+ oxidoreductase (A-specific) (EC 1.3.1.0), encoded by kb|g.24956.CDS.2265.
- NADH + H+ + 6-methyl-trans-hept-2-enoyl-ACP -> NAD + 6-methyl-heptanoyl-ACP in the cytosol_0. 6-methyl-trans-hept-2-enoyl-ACP:NAD+ oxidoreductase (A-specific) (EC 1.3.1.0), encoded by kb|g.24956.CDS.2265.
- H+ + dATP + GMP <-> GDP + dADP in the cytosol_0. guanylate kinase (GMP:dATP), encoded by kb|g.24956.CDS.4515.
- NAD + 5beta-Cholestane-3alpha,7alpha,26-triol <-> NADH + H+ + 3alpha,7alpha-Dihydroxy-5beta-cholestan-26-al in the cytosol_0. rxn03282 (EC 1.1.1.1), encoded by kb|g.24956.CDS.2879 or kb|g.24956.CDS.2087.